Pathway: Acarbose and validamycin biosynthesis - Ochrobactrum sp. EEELCW01
KEGG pathway ocl00525
Organism: Ochrobactrum sp. EEELCW01 (Prokaryotes > Bacteria > Alphaproteobacteria > Ochrobactrum)
Derived from the reference map by orthology, which does not show that the pathway is active here.
Only part of this genome's gene assignments is listed here.
Class: Metabolism > Biosynthesis of other secondary metabolites

[Reactions]
* D-Glucose 1-phosphate => dTDP-glucose. dTTP + D-Glucose 1-phosphate <=> Diphosphate + dTDP-glucose (R02328, EC 2.7.7.24). Catalysed by glucose-1-phosphate thymidylyltransferase: rfbA (GTN27_02980).
* dTDP-glucose => dTDP-4-oxo-6-deoxy-D-glucose. dTDP-glucose <=> dTDP-4-oxo-6-deoxy-D-glucose + H2O (R06513, EC 4.2.1.46). Catalysed by dTDP-glucose 4,6-dehydratase: rfbB (GTN27_02990).
